A KEGG organism pathway
Organism: Thermotoga sp. 2812B (Prokaryotes > Bacteria > Thermotogota > Thermotoga)
Derived from the reference map by orthology, which does not show that the pathway is active here.

[Reaction sequence 1 (genes listed for only part of it)]
1. Pyruvate => (R)-2-Methylmalate. Reaction R07399. No gene is listed for this step.
2. (R)-2-Methylmalate <=> 2-Methylmaleate. (R)-2-Methylmalate <=> 2-Methylmaleate + H2O (R03896, EC 4.2.1.35). Catalysed by 3-isopropylmalate/(R)-2-methylmalate dehydratase large subunit: T2812B_03305, T2812B_01910; 3-isopropylmalate/(R)-2-methylmalate dehydratase small subunit: leuD (T2812B_03300), leuD (T2812B_01905).
3. 2-Methylmaleate <=> D-erythro-3-Methylmalate. 2-Methylmaleate + H2O <=> D-erythro-3-Methylmalate (R03898, EC 4.2.1.35). Catalysed by 3-isopropylmalate/(R)-2-methylmalate dehydratase large subunit: T2812B_03305, T2812B_01910; 3-isopropylmalate/(R)-2-methylmalate dehydratase small subunit: leuD.
4. D-erythro-3-Methylmalate <=> 2-Oxobutanoate. 2-Oxobutanoate + CO2 + NADH + H+ <=> D-erythro-3-Methylmalate + NAD+ (R00994, EC 1.1.1.85). Catalysed by 3-isopropylmalate dehydrogenase: T2812B_01900.

[Further reactions]
  Pyruvate => (S)-2-Acetolactate. (S)-2-Acetolactate + CO2 <=> 2 Pyruvate (R00226, EC 2.2.1.6). Catalysed by acetolactate synthase I/II/III large subunit: T2812B_01940; acetolactate synthase I/III small subunit: ilvH (T2812B_01935).

This pathway is C5-Branched dibasic acid metabolism - Thermotoga sp. 2812B.
KEGG pathway thq00660
Class: Metabolism > Carbohydrate metabolism
